O-glycan degradation in Salmonella enterica subsp enterica serovar Typhimurium str SL1344
Subsystem of AGORA2 Salmonella enterica subsp enterica serovar Typhimurium str SL1344, a genome-scale metabolic model of Salmonella enterica subsp enterica serovar Typhimurium str SL1344, version 2.01. It holds 5 reactions and 4 genes.

reaction | equation | compartment | EC | gene rule | PMID
GD1b synthase | CMP-N-acetyl-beta-neuraminate(2-) + ganglioside GM1 ⇌ CMP + GD1b + H+ | cytosol | - | WP_000348074.1 or SL1344_RS02165 | -
GD2 synthase | N-Acetyl-D-galactosaminyl-1,4-beta-N-acetylneuraminyl-2,3-alpha-D- galactosyl-1,4-beta-D-glucosylceramide + CMP-N-acetyl-beta-neuraminate(2-) ⇌ CMP + GD2 + H+ | cytosol | - | WP_000348074.1 or SL1344_RS02165 | -
GQ1 synthase | CMP-N-acetyl-beta-neuraminate(2-) + GT1a ⇌ CMP + GQ1 + H+ | cytosol | - | SL1344_RS02165 or WP_000348074.1 | -
GT1b synthase | CMP-N-acetyl-beta-neuraminate(2-) + N-acetylneuraminosyl-D-galactosyl-N-acetyl-D-galactosaminyl-(N-acetylneuraminosyl)-D-galactosyl-D-glucosylceramide dianion ⇌ CMP + GT1b + H+ | cytosol | - | SL1344_RS02165 or WP_000348074.1 | -
Sialidase, Cytosol (Neu2) | GT1b + H2O → N-acetylneuraminate + GD1b | cytosol | - | WP_000871560.1 or SL1344_RS19435 | -